1349.246 (emmamglass/ProbioticsAndWomensHealth): Selenocompound metabolism
Organism: Streptococcus uberis
5 reactions and 15 genes.
The model file names no subsystems; reactions are grouped by the subsystem or pathway that their identifiers have in BiGG, VMH, KEGG or MetaCyc, so a group may be only a fragment of its pathway.
The model names genes by KEGG entries, such as sphz:E3D81_00260. These are probably homologs, not this organism's own genes.

- Selenite + 3 NADPH + 4 H+ ⇌ Selenide + 3 H2O + 3 NADP in the cytosol. Hydrogen selenide:NADP+ oxidoreductase (EC 1.8.1.-, 1.8.1.9), encoded by sphz:E3D81_00260 or aqd:D1816_11215 or bprc:D521_1445 or rha:RHA1_ro08878 or als:DJ013_04245 or sub:SUB1412 or tgg:A3K92_08795.
- Methylselenic acid + 2 NADPH + 3 H+ ⇌ Methaneselenol + 2 H2O + 2 NADP in the cytosol. methaneselenol:NADP+ oxidoreductase (EC 1.8.1.9), encoded by sphz:E3D81_00260 or aqd:D1816_11215 or bprc:D521_1445 or rha:RHA1_ro08878 or als:DJ013_04245 or sub:SUB1412 or tgg:A3K92_08795.
- Selenate + ATP ⇌ PPi + Adenylylselenate in the cytosol. ATP:selenate adenylyltransferase (EC 2.7.7.4), encoded by gur:Gura_3828 or mym:A176_004709 or cfm:BJL90_12025 or fer:FNB15_04195 or rpe:RPE_1761.
- Selenocystathionine + H2O ⇌ NH3 + Pyruvate + Selenohomocysteine in the cytosol. Selenocystathionine L-homocysteine-lyase (deaminating) (EC 4.4.1.8), encoded by tta:Theth_1508 or sub:SUB0427.
- 5-Methyltetrahydropteroyltri-L-glutamate + Selenohomocysteine ⇌ Tetrahydropteroyltri-L-glutamate + Selenomethionine in the cytosol. 5-methyltetrahydropteroyltri-L-glutamate:L-selenohomocysteine Se-methyltransferase (EC 2.1.1.13, 2.1.1.14), encoded by daa:AKL17_2636.

Genes: sphz:E3D81_00260, aqd:D1816_11215, bprc:D521_1445, rha:RHA1_ro08878, als:DJ013_04245, sub:SUB1412, tgg:A3K92_08795, gur:Gura_3828, mym:A176_004709, cfm:BJL90_12025, fer:FNB15_04195, rpe:RPE_1761, daa:AKL17_2636, tta:Theth_1508, sub:SUB0427